Threonine and Lysine Metabolism in an organism or community that the file does not name
Subsystem of lane121s003984_bin.1.p (franciscozorrilla/soil_auxo), a genome-scale metabolic model of an organism or community that the file does not name. It holds 15 reactions and 13 genes.
The model file names no subsystems; reactions are grouped by the subsystem or pathway that their identifiers have in BiGG, VMH, KEGG or MetaCyc, so a group may be only a fragment of its pathway.

1. Aspartate kinase, EC 2.7.2.4
   L-Aspartate + ATP <-> 4-Phospho-L-aspartate + ADP  (cytosol)
   Genes: NODE_1_length_1100848_cov_125_482903_939 or NODE_1_length_1100848_cov_125_482903_990
   Rhea 23776, 23777; KEGG R00480; MetaNetX MNXR96085

2. Aspartate-semialdehyde dehydrogenase, EC 1.2.1.11
   L-Aspartate 4-semialdehyde + Nicotinamide adenine dinucleotide phosphate + Phosphate <-> 4-Phospho-L-aspartate + H+ + Nicotinamide adenine dinucleotide phosphate - reduced  (cytosol)
   Genes: NODE_2_length_907216_cov_128_925318_616
   Rhea 24284, 24285; KEGG R02291; MetaNetX MNXR96039

3. L-allo-threonine dehydrogenase, EC 1.1.1.381
   L-Allo-threonine + Nicotinamide adenine dinucleotide phosphate <-> L-2-Amino-3-oxobutanoate + H+ + Nicotinamide adenine dinucleotide phosphate - reduced  (cytosol)
   Genes: NODE_1_length_1100848_cov_125_482903_287
   Rhea 30055, 30056; KEGG R10851; MetaNetX MNXR96121

4. Homoserine dehydrogenase (NADPH), EC 1.1.1.3
   L-Homoserine + Nicotinamide adenine dinucleotide phosphate <-> L-Aspartate 4-semialdehyde + H+ + Nicotinamide adenine dinucleotide phosphate - reduced  (cytosol)
   Genes: NODE_1_length_1100848_cov_125_482903_990
   Rhea 15761, 15762; KEGG R01775; MetaNetX MNXR100734

5. Dihydrodipicolinate synthase
   L-Aspartate 4-semialdehyde + Pyruvate -> 2,3-Dihydrodipicolinate + 2 H2O + H+  (cytosol)
   Genes: NODE_9_length_150598_cov_126_929179_152
   Rhea 14845, 14846; MetaNetX MNXR125801

6. Dihydrodipicolinate reductase (NADPH), EC 1.3.1.26
   2,3-Dihydrodipicolinate + H+ + Nicotinamide adenine dinucleotide phosphate - reduced -> Nicotinamide adenine dinucleotide phosphate + 2,3,4,5-Tetrahydrodipicolinate  (cytosol)
   Genes: NODE_1_length_1100848_cov_125_482903_515
   MetaNetX MNXR134418

7. Tetrahydrodipicolinate succinylase, EC 2.3.1.117
   H2O + Succinyl-CoA + 2,3,4,5-Tetrahydrodipicolinate -> Coenzyme A + N-Succinyl-2-L-amino-6-oxoheptanedioate  (cytosol)
   Genes: NODE_3_length_615746_cov_127_776232_272
   Rhea 17325, 17326; KEGG R04365; MetaNetX MNXR104806

8. Succinyldiaminopimelate transaminase, EC 2.6.1.17
   2-Oxoglutarate + N-Succinyl-LL-2,6-diaminoheptanedioate <-> L-Glutamate + N-Succinyl-2-L-amino-6-oxoheptanedioate  (cytosol)
   Genes: NODE_12_length_25819_cov_123_708453_6
   Rhea 11960, 11961; KEGG R04475; MetaNetX MNXR104301

9. Succinyl-diaminopimelate desuccinylase, EC 3.5.1.18
   H2O + N-Succinyl-LL-2,6-diaminoheptanedioate -> LL-2,6-Diaminoheptanedioate + Succinate  (cytosol)
   Genes: NODE_3_length_615746_cov_127_776232_270
   Rhea 22608, 22609; KEGG R02734; MetaNetX MNXR104300

10. Diaminopimelate epimerase, EC 5.1.1.7
   LL-2,6-Diaminoheptanedioate <-> Meso-2,6-Diaminoheptanedioate  (cytosol)
   Genes: NODE_5_length_455324_cov_128_753494_88
   Rhea 15393, 15394; KEGG R02735; MetaNetX MNXR97143

11. Diaminopimelate decarboxylase, EC 4.1.1.20
   Meso-2,6-Diaminoheptanedioate + H+ -> CO2 + L-Lysine  (cytosol)
   Genes: NODE_1_length_1100848_cov_125_482903_939
   Rhea 15101, 15102; KEGG R00451; MetaNetX MNXR97141

12. Lysine decarboxylase, EC 4.1.1.18
   H+ + L-Lysine -> 1,5-Diaminopentane + CO2  (cytosol)
   Rhea 22352, 22353; KEGG R00462; MetaNetX MNXR101256

13. L-allo-Threonine Aldolase
   L-Allo-threonine -> Acetaldehyde + Glycine  (cytosol)
   Genes: NODE_1_length_1100848_cov_125_482903_911 or NODE_2_length_907216_cov_128_925318_696

14. Threonine synthase, EC 4.2.3.1
   H2O + O-Phospho-L-homoserine -> Phosphate + L-Threonine  (cytosol)
   Genes: NODE_2_length_907216_cov_128_925318_756
   Rhea 10840, 10841; KEGG R01466; MetaNetX MNXR104846

15. Threonine aldolase, EC 4.1.2.48, 4.1.2.5
   L-Threonine -> Acetaldehyde + Glycine  (cytosol)
   Genes: NODE_1_length_1100848_cov_125_482903_911 or NODE_2_length_907216_cov_128_925318_696
   Rhea 19625, 19626; KEGG R00751; MetaNetX MNXR104833

Genes: NODE_2_length_907216_cov_128_925318_616, NODE_1_length_1100848_cov_125_482903_939, NODE_1_length_1100848_cov_125_482903_990, NODE_1_length_1100848_cov_125_482903_287, NODE_5_length_455324_cov_128_753494_88, NODE_1_length_1100848_cov_125_482903_515, NODE_9_length_150598_cov_126_929179_152, NODE_3_length_615746_cov_127_776232_270, NODE_12_length_25819_cov_123_708453_6, NODE_3_length_615746_cov_127_776232_272, NODE_1_length_1100848_cov_125_482903_911, NODE_2_length_907216_cov_128_925318_696, NODE_2_length_907216_cov_128_925318_756